One subsystem of AGORA2 Escherichia coli O104 H4 str LB226692, a genome-scale metabolic model of Escherichia coli O104 H4 str LB226692, version 2.01: 13 reactions and 12 genes.

reaction | equation | compartment | EC | gene rule | PMID
adenylsuccinate lyase | N6-(1,2-Dicarboxyethyl)-AMP <-> AMP + Fumarate | cytosol | 4.3.2.2 | Escherichia_coli_O104_H4_str_LB226692__.RAST.CDS.4539 | -
adenylosuccinate lyase | (S)-2-[5-Amino-1-(5-phospho-D-ribosyl)imidazole-4-carboxamido]succinate <-> 5-Amino-1-(5-Phospho-D-ribosyl)imidazole-4-carboxamide + Fumarate | cytosol | 4.3.2.2 | Escherichia_coli_O104_H4_str_LB226692__.RAST.CDS.4539 | -
Phosphoribosylaminoimidazolecarboxamide Formyltransferase | 10-Formyltetrahydrofolate + 5-Amino-1-(5-Phospho-D-ribosyl)imidazole-4-carboxamide <-> 5-Formamido-1-(5-phospho-D-ribosyl)imidazole-4-carboxamide + 5,6,7,8-Tetrahydrofolate | cytosol | 2.1.2.3 | 1040638.5.4581_12.peg | -
IMP Cyclohydrolase | H2O + IMP <-> 5-Formamido-1-(5-phospho-D-ribosyl)imidazole-4-carboxamide | cytosol | 2.1.2.3, 3.5.4.10 | 1040638.5.4581_12.peg | -
Glutamine Phosphoribosyldiphosphate Amidotransferase | L-glutamine + H2O + 5-Phospho-alpha-D-ribose 1-diphosphate -> L-glutamate + Diphosphate + 5-Phospho-beta-D-ribosylamine | cytosol | 2.4.2.14 | 1040638.5.2603.peg | -
phosphoribosylglycinamide synthetase | ATP + Glycine + 5-Phospho-beta-D-ribosylamine -> ADP + N1-(5-Phospho-D-ribosyl)glycinamide + H+ + phosphate | cytosol | 6.3.4.13 | 1040638.5.4580.peg | -
phosphoribosylglycinamide formyltransferase, irreversible | 10-Formyltetrahydrofolate + N1-(5-Phospho-D-ribosyl)glycinamide -> N2-Formyl-N1-(5-phospho-D-ribosyl)glycinamide + H+ + 5,6,7,8-Tetrahydrofolate | cytosol | 2.1.2.2 | 1040638.5.2067_4.peg or 1040638.5.2808_3.peg | -
Phosphoribosylformylglycinamidine Synthase | ATP + N2-Formyl-N1-(5-phospho-D-ribosyl)glycinamide + L-glutamine + H2O -> ADP + 2-(Formamido)-N1-(5-phospho-D-ribosyl)acetamidine + L-glutamate + H+ + phosphate | cytosol | 6.3.5.3 | 1040638.5.2876_5_6.peg or 1040638.5.2876_5_6.peg | -
phosphoribosylaminoimidazole synthase | ATP + 2-(Formamido)-N1-(5-phospho-D-ribosyl)acetamidine -> ADP + 5-amino-1-(5-phospho-D-ribosyl)imidazole + 2 H+ + phosphate | cytosol | 6.3.3.1 | 1040638.5.2807_8.peg | -
Phosphoribosylaminoimidazole carboxylase | 5-amino-1-(5-phospho-D-ribosyl)imidazole + ATP + Bicarbonate -> 5-amino-1-(5-phospho-D-ribosyl)imidazole-4-carboxylate + ADP + H+ + phosphate | cytosol | 4.1.1.21 | 1040638.5.579_9.peg | -
phosphoribosylaminoimidazolesuccinocarboxamide synthase | 5-amino-1-(5-phospho-D-ribosyl)imidazole-4-carboxylate + L-aspartate + ATP -> (S)-2-[5-Amino-1-(5-phospho-D-ribosyl)imidazole-4-carboxamido]succinate + ADP + H+ + phosphate | cytosol | 6.3.2.6 | 1040638.5.2780_10.peg | -
GAR transformylase-T | ATP + Formate + N1-(5-Phospho-D-ribosyl)glycinamide -> ADP + N2-Formyl-N1-(5-phospho-D-ribosyl)glycinamide + H+ + phosphate | cytosol | 2.1.2.- | Escherichia_coli_O104_H4_str_LB226692__.RAST.CDS.3672 | -
Insosine Kinase | ATP + Inosine -> ADP + H+ + IMP | cytosol | 2.7.1.73 | Escherichia_coli_O104_H4_str_LB226692__.RAST.CDS.138 | -

Genes: Escherichia_coli_O104_H4_str_LB226692__.RAST.CDS.4539, 1040638.5.4581_12.peg, 1040638.5.579_9.peg, 1040638.5.2067_4.peg, 1040638.5.2808_3.peg, Escherichia_coli_O104_H4_str_LB226692__.RAST.CDS.3672, 1040638.5.2603.peg, Escherichia_coli_O104_H4_str_LB226692__.RAST.CDS.138, 1040638.5.4580.peg, 1040638.5.2807_8.peg, 1040638.5.2780_10.peg, 1040638.5.2876_5_6.peg

Subsystem: Purine synthesis